Folate biosynthesis in an organism or community that the file does not name
Subsystem of allOutput (diCenzo-GC/S_meliloti_pSymA_swapping), a genome-scale metabolic model of an organism or community that the file does not name. It holds 13 reactions and 12 genes.
The model file names no subsystems; reactions are grouped by the subsystem or pathway that their identifiers have in BiGG, VMH, KEGG or MetaCyc, so a group may be only a fragment of its pathway.

- H2O + GTP => Formamidopyrimidine nucleoside triphosphate in the cytosol. GTP 7,8-8,9-dihydrolase (EC 3.5.4.16), encoded by Annotated_BL225C.CDS.8189.
- H2O + Formamidopyrimidine nucleoside triphosphate <=> H+ + Formate + 2,5-Diaminopyrimidine nucleoside triphosphate in the cytosol. Formamidopyrimidine nucleoside triphosphate 7,8-8,9-dihydrolase (EC 3.5.4.16), encoded by Annotated_BL225C.CDS.8189.
- 2,5-Diaminopyrimidine nucleoside triphosphate <=> 2,5-Diamino-6-(5'-triphosphoryl-3',4'-trihydroxy-2'-oxopentyl)- amino-4-oxopyrimidine in the cytosol. GTP 7,8-8,9-dihydrolase (EC 3.5.4.16), encoded by Annotated_BL225C.CDS.8189.
- 2,5-Diamino-6-(5'-triphosphoryl-3',4'-trihydroxy-2'-oxopentyl)- amino-4-oxopyrimidine => H2O + 7,8-Dihydroneopterin 3'-triphosphate in the cytosol. 2-Amino-4-hydroxy-6-(erythro-1,2,3-trihydroxypropyl) (EC 3.5.4.16), encoded by Annotated_BL225C.CDS.8189.
- 3 H2O + 7,8-Dihydroneopterin 3'-triphosphate => 3 H+ + 3 Phosphate + Dihydroneopterin in the cytosol. 2-Amino-4-hydroxy-6-(erythro-1,2,3-trihydroxypropyl) (EC 3.1.3.1), encoded by (Annotated_BL225C.CDS.8025 or Annotated_BL225C.CDS.9946) or (Annotated_BL225C.CDS.12810 or Annotated_BL225C.CDS.6990).
- Dihydroneopterin <=> Glycolaldehyde + 6-hydroxymethyl dihydropterin in the cytosol. 2-Amino-4-hydroxy-6-(D-erythro-1,2,3-trihydroxypropyl)-7,8- (EC 4.1.2.25), encoded by Annotated_BL225C.CDS.8696.
- ABEE + 6-hydroxymethyl dihydropterin <=> H2O + Dihydropteroate in the cytosol. 2-Amino-4-hydroxy-6-hydroxymethyl-7,8-dihydropteridine:4- (EC 2.5.1.15), encoded by Annotated_BL225C.CDS.8697.
- ATP + L-Glutamate + Dihydropteroate => H+ + Phosphate + ADP + Dihydrofolate in the cytosol. 7,8-dihydropteroate:L-glutamate ligase (ADP-forming) (EC 6.3.2.12, 6.3.2.17), encoded by Annotated_BL225C.CDS.10272 and Annotated_BL225C.CDS.10272.
- ATP + 6-hydroxymethyl dihydropterin <=> AMP + 2-Amino-4-hydroxy-6-hydroxymethyl-7-8-dihydropteridinediphosphate in the cytosol. ATP:2-amino-4-hydroxy-6-hydroxymethyl-7,8-dihydropteridine (EC 2.7.6.3), encoded by Annotated_BL225C.CDS.8695.
- ABEE + 2-Amino-4-hydroxy-6-hydroxymethyl-7-8-dihydropteridinediphosphate => PPi + Dihydropteroate in the cytosol. 2-Amino-4-hydroxy-6-hydroxymethyl-7,8-dihydropteridine- (EC 2.5.1.15), encoded by Annotated_BL225C.CDS.8697.
- L-Glutamine + Chorismate <=> L-Glutamate + ADC in the cytosol. chorismate:L-glutamine aminotransferase (EC 2.6.1.85), encoded by Annotated_BL225C.CDS.9761 or Annotated_BL225C.CDS.9343 or Annotated_BL225C.CDS.9343.
- Tetrahydrofolate + ATP + L-Glutamate => H+ + Phosphate + ADP + THF-L-glutamate in the cytosol. Tetrahydrofolate:L-glutamate gamma-ligase (ADP-forming) (EC 6.3.2.17), encoded by Annotated_BL225C.CDS.10272 and Annotated_BL225C.CDS.10272.
- ADC => H+ + Pyruvate + ABEE in the cytosol. 4-amino-4-deoxychorismate pyruvate-lyase (EC 4.1.3.38), encoded by Annotated_BL225C.CDS.9762.

Genes: Annotated_BL225C.CDS.8189, Annotated_BL225C.CDS.10272, Annotated_BL225C.CDS.9761, Annotated_BL225C.CDS.9343, Annotated_BL225C.CDS.8697, Annotated_BL225C.CDS.8695, Annotated_BL225C.CDS.8696, Annotated_BL225C.CDS.8025, Annotated_BL225C.CDS.9946, Annotated_BL225C.CDS.12810, Annotated_BL225C.CDS.6990, Annotated_BL225C.CDS.9762